Nicotinate and nicotinamide metabolism in an organism or community that the file does not name
Subsystem of FNEB6-bin-3 (celawson87/reverseEcology), a genome-scale metabolic model of an organism or community that the file does not name. It holds 8 reactions and 10 genes.
The model file names no subsystems; reactions are grouped by the subsystem or pathway that their identifiers have in BiGG, VMH, KEGG or MetaCyc, so a group may be only a fragment of its pathway.

reaction | equation | compartment | EC | gene rule | PMID
rxn00083_c: NADPH:NAD+ oxidoreductase (B-specific) | NAD + NADPH ⇌ NADH + NADP | cytosol | 1.6.1.1, 1.6.1.2, 1.6.1.3 | (FNEB6-bin-3_CDS_1857 or FNEB6-bin-3_CDS_1856 or FNEB6-bin-3_CDS_1401) or FNEB6-bin-3_CDS_1858 | -
rxn01671_c: ATP:N-ribosylnicotinamide 5'-phosphotransferase | ATP + N-Ribosylnicotinamide ⇌ ADP + H+ + Nicotinamide ribonucleotide | cytosol | 2.7.1.22 | FNEB6-bin-3_CDS_2690 | -
rxn00105_c: ATP:nicotinamide-nucleotide adenylyltransferase | ATP + Nicotinamide ribonucleotide ⇌ NAD + PPi | cytosol | 2.7.7.1, 2.7.7.18 | FNEB6-bin-3_CDS_945 | -
rxn00077_c: ATP:NAD+ 2'-phosphotransferase | ATP + NAD ⇌ NADP + ADP + H+ | cytosol | 2.7.1.23 | FNEB6-bin-3_CDS_2027 | -
rxn00338_c: L aspartate oxygen oxidoreductase | O2 + L-Aspartate → H2O2 + H+ + Iminoaspartate | cytosol | 1.4.3.16 | FNEB6-bin-3_CDS_2221 | -
rxn02988_c: glycerone phosphate iminosuccinate alkyltransferase cyclizing | Glycerone-phosphate + Iminoaspartate → 2 H2O + Phosphate + Quinolinate | cytosol | 2.5.1.72 | FNEB6-bin-3_CDS_1636 | -
rxn02402_c: Nicotinate nucleotide pyrophosphate phosphoribosyltransferase carboxylating | H+ + PRPP + Quinolinate → CO2 + PPi + Nicotinate ribonucleotide | cytosol | 2.4.2.19 | FNEB6-bin-3_CDS_2220 | -
rxn02155_c: ATP:nicotinamide-nucleotide adenylyltransferase | ATP + Nicotinate ribonucleotide ⇌ PPi + Deamido-NAD | cytosol | 2.7.7.1, 2.7.7.18 | FNEB6-bin-3_CDS_945 or FNEB6-bin-3_CDS_945 | -

Genes: FNEB6-bin-3_CDS_1636, FNEB6-bin-3_CDS_2220, FNEB6-bin-3_CDS_945, FNEB6-bin-3_CDS_1857, FNEB6-bin-3_CDS_1856, FNEB6-bin-3_CDS_1401, FNEB6-bin-3_CDS_1858, FNEB6-bin-3_CDS_2690, FNEB6-bin-3_CDS_2027, FNEB6-bin-3_CDS_2221